Path2Models BMID000000142765: Tryptophan metabolism
Organism: Corynebacterium halotolerans YIM 70093 = DSM 44683
6 reactions and 8 genes.
The model assigns no subsystems; reactions are grouped by the KEGG pathway of their KEGG reaction, so a group may be only a fragment of its pathway. Arrows are two-way because the pipeline did not curate directions.

- H2O + crotonoyl-CoA(4-) ⇌ (S)-3-hydroxybutanoyl-CoA(4-) in the intracellular. (S)-3-Hydroxybutanoyl-CoA hydro-lyase (EC 4.2.1.-, 4.2.1.116, 4.2.1.17, 4.2.1.55), encoded by A605_07735.
- H(+) + NADH(2-) + acetoacetyl-CoA(4-) ⇌ (S)-3-hydroxybutanoyl-CoA(4-) + NAD(+) in the intracellular. (S)-3-Hydroxybutanoyl-CoA:NAD+ oxidoreductase (EC 1.1.1.157, 1.1.1.211, 1.1.1.35), encoded by A605_13675.
- CoA + acetoacetyl-CoA(4-) ⇌ 2 acetyl-CoA(4-) in the intracellular. Acetyl-CoA:acetyl-CoA C-acetyltransferase (EC 2.3.1.16, 2.3.1.9), encoded by A605_11050.
- 2 H(+) + 2 hydrogen peroxide + 2 superoxide + Cinnavalininate ⇌ 2 3-hydroxyanthranilate + 4 dioxygen in the intracellular. R02670 (EC 1.11.1.21, 1.11.1.6), encoded by A605_01455 or A605_01595 or A605_05250.
- H(+) + 3-(indol-3-yl)pyruvate ⇌ CO(2) + indole-3-acetaldehyde in the intracellular. 3-(indol-3-yl)pyruvate carboxy-lyase [(2-indol-3-yl)acetaldehyde-forming] (EC 4.1.1.43, 4.1.1.74), encoded by A605_13840.
- H2O + indole-3-acetamide ⇌ NH4(+) + indole-3-acetate in the intracellular. Indole-3-acetamide amidohydrolase (EC 3.5.1.4), encoded by A605_13220.

Genes: A605_07735, A605_11050, A605_01455, A605_01595, A605_05250, A605_13840, A605_13220, A605_13675